Others in Burkholderia cenocepacia HI2424
Subsystem of AGORA2 Burkholderia cenocepacia HI2424, a genome-scale metabolic model of Burkholderia cenocepacia HI2424, version 2.01. It holds 7 reactions and 20 genes.

1. NG,NG-Dimethyl-L-arginine dimethylamidohydrolase (DMLARGAH), EC 3.5.3.18
   NG,NG-Dimethyl-L-arginine + H2O <-> L-citrulline + Dimethylamine  (cytosol)
   Genes: WP_023474468.1 or BCEN2424_RS19545

2. Malonate decarboxylase (MALDC), EC 4.1.1.89
   Malonate + H+ -> Acetate + CO2  (cytosol)
   Genes: unknown gene and BCEN2424_RS06305 and BCEN2424_RS06315 and unknown gene and (WP_011545067.1 or BCEN2424_RS06325) and BCEN2424_RS06320 and BCEN2424_RS06310

3. Protein arginine iminohydrolase (PARGIH)
   L-Arginyl-Protein + H2O + H+ <-> Ammonium + Protein L-citrulline  (cytosol)
   Genes: WP_011544566.1 or BCEN2424_RS03220 or WP_011549582.1 or BCEN2424_RS09725

4. Protein glutamine amidohydrolase (PGAH)
   Protein-Glutamine + H2O <-> Ammonium + Protein glutamate  (cytosol)
   Genes: BCEN2424_RS05250

5. NADPH protein-disulfide oxidoreductase (PRODTHLOX)
   NADP+ + Protein dithiol <-> H+ + NADPH + Protein disulfide  (cytosol)
   Genes: BCEN2424_RS33730 or BCEN2424_RS01875

6. triphosphoribosyl-dephospho-CoA synthase (TPRDPCOAS)
   ATP + Dephospho-CoA + H+ <-> Adenine + 2-(5-triphosphoribosyl)-3-dephospho-CoA  (cytosol)
   Genes: BCEN2424_RS11465 or BCEN2424_RS04280 or WP_006478229.1

7. Peptide-methionine thioredoxin-disulfide S-oxidoreductase (TRDOXOX)
   H2O + Peptide-L-methionine + Oxidized thioredoxin <-> Peptide-L-methionine (R)-S-oxide + Reduced thioredoxin  (cytosol)
   Genes: BCEN2424_RS30830 or BCEN2424_RS09450